Phosphatidylethanolamine Biosynthesis PE(22:6(4Z,7Z,10Z,13Z,16Z,19Z)/15:0) (SMP0167154, PW168823)

Organism: Rattus norvegicus
Category: Metabolite Pathway / Metabolic
Propagated by homology from SMP0015811

Description
Phosphatidylethanolamines (PE) are a class of phospholipids that incorporate a phosphoric acid headgroup into a diacylglycerol backbone. They are the second most abundant phospholipid in eukaryotic cell membranes, and contrary to phosphatidylcholine, it is concentrated with phosphatidylserine in the cell membrane's inner leaflet. In Homo sapiens, there exist two phosphatidylethanolamine biosynthesis pathways. In the visualization, all enzymes that are dark green in colour are membrane-localized. The first pathway synthesizes phosphatidylethanolamine from ethanolamine via the Kennedy pathway. First, the cytosol-localized enzyme choline/ethanolamine kinase catalyzes the conversion of choline into phosphocholine. Second, choline-phosphate cytidylyltransferase, localized to the endoplasmic reticulum membrane, catalyzes the conversion of phosphocholine to CDP-choline. Last, choline/ethanolaminephosphotransferase catalyzes phosphatidylcholine biosynthesis from CDP-choline. It requires either magnesium or manganese ions as cofactors. Phosphatidylethanolamine is also synthesized from phosphatidylserine at the mitochondrial inner membrane by phosphatidylserine decarboxylase. Phosphatidylserine, itself, is synthesized using a base-exchange reaction with phosphatidylcholine. This reaction is catalyzed by phosphatidylserine synthase which is located in the endoplasmic reticulum membrane.

Reactions among these elements
1. Ethanolamine + Adenosine triphosphate => O-Phosphoethanolamine + Adenosine diphosphate + Hydrogen Ion; enzyme: Choline/ethanolamine kinase (Chka)
2. CDP-ethanolamine + DG(22:6(4Z,7Z,10Z,13Z,16Z,19Z)/15:0/0:0) => Cytidine monophosphate + PE(22:6(4Z,7Z,10Z,13Z,16Z,19Z)/15:0); enzyme: Choline/ethanolaminephosphotransferase
3. PC(22:6(4Z,7Z,10Z,13Z,16Z,19Z)/15:0) + L-Serine => Choline + PS(22:6(4Z,7Z,10Z,13Z,16Z,19Z)/15:0); enzyme: Phosphatidylserine synthase
4. PS(22:6(4Z,7Z,10Z,13Z,16Z,19Z)/15:0) => PE(22:6(4Z,7Z,10Z,13Z,16Z,19Z)/15:0) + Carbon dioxide; enzyme: Phosphatidylserine decarboxylase

Proteins
Choline/ethanolamine kinase; Choline-phosphate cytidylyltransferase B; PhosphatidylSerine SYnthase; Choline/EthanolaminePhosphoTransferase

Genes in the diagram
Etnk2, Pcyt1b, Ptdss1, Pisd, Selenoi

Metabolites
Adenosine diphosphate; Adenosine triphosphate; Carbon dioxide; CDP-ethanolamine; Choline; Cytidine monophosphate; Cytidine triphosphate; DG(22:6(4Z,7Z,10Z,13Z,16Z,19Z)/15:0/0:0); Ethanolamine; Hydrogen Ion; L-Serine; O-Phosphoethanolamine; PC(22:6(4Z,7Z,10Z,13Z,16Z,19Z)/15:0); PE(22:6(4Z,7Z,10Z,13Z,16Z,19Z)/15:0); Phosphatidylcholine; PS(22:6(4Z,7Z,10Z,13Z,16Z,19Z)/15:0); Pyrophosphate

References
PMID 15057822, PMID 15632090, PMID 22673903